Fatty acid synthesis in Helicobacter pylori Hp H 36
Subsystem of AGORA2 Helicobacter pylori Hp H 36, a genome-scale metabolic model of Helicobacter pylori Hp H 36, version 2.01. It holds 99 reactions and 6 genes.
Reactions are grouped by the subsystem they have in other AGORA2 strains.

1. 2-methylpropionyl-ACPmalonyl-[acyl-carrier-protein] C-acyltransferase (decarboxylating) (3OAS2M3), EC 2.3.1.41
   2-methylpropionyl-ACP,isobutyryl-ACP + H+ + Malonyl-[acyl-carrier protein] -> 4-methyl-3-oxo-pentanoyl-ACP + acyl carrier protein + CO2  (cytoplasm)
   Genes: AYS58_RS01565 and AYS58_RS03805

2. 4-methyl-3-oxo-pentanoyl-ACPNADP+ oxidoreductase (3OAR4M5), EC 1.1.1.100
   4-methyl-3-oxo-pentanoyl-ACP + H+ + NADPH <-> 4-methyl-3-hydroxy-pentanoyl-ACP + NADP+  (cytoplasm)
   Genes: AYS58_RS02715 or AYS58_RS03815

3. 3-methylbutanoyl-ACPmalonyl-[acyl-carrier-protein] C-acyltransferase (decarboxylating) (3OAS3M4), EC 2.3.1.41
   3-methylbutanoyl-ACP,isovaleryl-ACP + H+ + Malonyl-[acyl-carrier protein] -> 5-methyl-3-oxo-hexanoyl-ACP + acyl carrier protein + CO2  (cytoplasm)
   Genes: AYS58_RS03805 and AYS58_RS01565

4. 5-methyl-3-oxo-hexanoyl-ACPNADP+ oxidoreductase (3OAR5M6), EC 1.1.1.100
   5-methyl-3-oxo-hexanoyl-ACP + H+ + NADPH <-> 5-methyl-3-hydroxy-hexanoyl-ACP + NADP+  (cytoplasm)
   Genes: AYS58_RS02715 or AYS58_RS03815

5. 5-methyl-3-hydroxy-hexanoyl-ACP hydro-lyase (3HAD5M6), EC 4.2.1.59
   5-methyl-3-hydroxy-hexanoyl-ACP -> 5-methyl-trans-hex-2-enoyl-ACP + H2O  (cytoplasm)

6. 5-methyl-trans-hex-2-enoyl-ACPNAD+ oxidoreductase (A-specific) (EAR5M6x), EC 1.3.1.9
   5-methyl-trans-hex-2-enoyl-ACP + H+ + NADH -> 5-methyl-hexanoyl-ACP + NAD+  (cytoplasm)
   Genes: AYS58_RS01530

7. 5-methyl-hexanoyl-ACPmalonyl-[acyl-carrier-protein] C-acyltransferase (decarboxylating) (3OAS5M6), EC 2.3.1.41
   5-methyl-hexanoyl-ACP + H+ + Malonyl-[acyl-carrier protein] -> 7-methyl-3-oxo-octanoyl-ACP + acyl carrier protein + CO2  (cytoplasm)
   Genes: AYS58_RS01565 and AYS58_RS03805

8. 7-methyl-3-oxo-octanoyl-ACPNADP+ oxidoreductase (3OAR7M8), EC 1.1.1.100
   7-methyl-3-oxo-octanoyl-ACP + H+ + NADPH <-> 7-methyl-3-hydroxy-octanoyl-ACP + NADP+  (cytoplasm)
   Genes: AYS58_RS03815 or AYS58_RS02715

9. 7-methyl-3-hydroxy-octanoyl-ACP hydro-lyase (3HAD7M8), EC 4.2.1.59
   7-methyl-3-hydroxy-octanoyl-ACP -> 7-methyl-trans-oct-2-enoyl-ACP + H2O  (cytoplasm)

10. 7-methyl-trans-oct-2-enoyl-ACPNAD+ oxidoreductase (A-specific) (EAR7M8x), EC 1.3.1.9
   7-methyl-trans-oct-2-enoyl-ACP + H+ + NADH -> 7-methyl-octanoyl-ACP + NAD+  (cytoplasm)
   Genes: AYS58_RS01530

11. 7-methyl-octanoyl-ACPmalonyl-[acyl-carrier-protein] C-acyltransferase (decarboxylating) (3OAS7M8), EC 2.3.1.41
   7-methyl-octanoyl-ACP + H+ + Malonyl-[acyl-carrier protein] -> 9-methyl-3-oxo-decanoyl-ACP + acyl carrier protein + CO2  (cytoplasm)
   Genes: AYS58_RS01565 and AYS58_RS03805

12. 9-methyl-3-oxo-decanoyl-ACPNADP+ oxidoreductase (3OAR9M10), EC 1.1.1.100
   9-methyl-3-oxo-decanoyl-ACP + H+ + NADPH <-> 9-methyl-3-hydroxy-decanoyl-ACP + NADP+  (cytoplasm)
   Genes: AYS58_RS03815 or AYS58_RS02715

13. 9-methyl-3-hydroxy-decanoyl-ACP hydro-lyase (3HAD9M10), EC 4.2.1.59
   9-methyl-3-hydroxy-decanoyl-ACP -> 9-methyl-trans-dec-2-enoyl-ACP + H2O  (cytoplasm)

14. 9-methyl-trans-dec-2-enoyl-ACPNAD+ oxidoreductase (A-specific) (EAR9M10x), EC 1.3.1.9
   9-methyl-trans-dec-2-enoyl-ACP + H+ + NADH -> 9-methyl-decanoyl-ACP + NAD+  (cytoplasm)
   Genes: AYS58_RS01530

15. 9-methyl-decanoyl-ACPmalonyl-[acyl-carrier-protein] C-acyltransferase (decarboxylating) (3OAS9M10), EC 2.3.1.41
   9-methyl-decanoyl-ACP + H+ + Malonyl-[acyl-carrier protein] -> 11-methyl-3-oxo-dodecanoyl-ACP + acyl carrier protein + CO2  (cytoplasm)
   Genes: AYS58_RS01565 and AYS58_RS03805

16. 11-methyl-3-oxo-dodecanoyl-ACPNADP+ oxidoreductase (3OAR11M12), EC 1.1.1.100
   11-methyl-3-oxo-dodecanoyl-ACP + H+ + NADPH <-> 11-methyl-3-hydroxy-dodecanoyl-ACP + NADP+  (cytoplasm)
   Genes: AYS58_RS02715 or AYS58_RS03815

17. 11-methyl-3-hydroxy-dodecanoyl-ACP hydro-lyase (3HAD11M12), EC 4.2.1.59
   11-methyl-3-hydroxy-dodecanoyl-ACP -> 11-methyl-trans-dodec-2-enoyl-ACP + H2O  (cytoplasm)

18. 11-methyl-trans-dodec-2-enoyl-ACPNAD+ oxidoreductase (A-specific) (EAR11M12x), EC 1.3.1.9
   11-methyl-trans-dodec-2-enoyl-ACP + H+ + NADH -> 11-methyl-dodecanoyl-ACP + NAD+  (cytoplasm)
   Genes: AYS58_RS01530

19. 11-methyl-dodecanoyl-ACPmalonyl-[acyl-carrier-protein] C-acyltransferase (decarboxylating) (3OAS11M12), EC 2.3.1.41
   11-methyl-dodecanoyl-ACP + H+ + Malonyl-[acyl-carrier protein] -> 13-methyl-3-oxo-tetra-decanoyl-ACP + acyl carrier protein + CO2  (cytoplasm)
   Genes: AYS58_RS03805 and AYS58_RS01565

20. 13-methyl-3-oxo-tetra-decanoyl-ACPNADP+ oxidoreductase (3OAR13M14), EC 1.1.1.100
   13-methyl-3-oxo-tetra-decanoyl-ACP + H+ + NADPH <-> 13-methyl-3-hydroxy-tetra-decanoyl-ACP + NADP+  (cytoplasm)
   Genes: AYS58_RS03815 or AYS58_RS02715

21. 13-methyl-3-hydroxy-tetra-decanoyl-ACP hydro-lyase (3HAD13M14), EC 4.2.1.59
   13-methyl-3-hydroxy-tetra-decanoyl-ACP -> 13-methyl-trans-tetra-dec-2-enoyl-ACP + H2O  (cytoplasm)

22. 13-methyl-trans-tetra-dec-2-enoyl-ACPNAD+ oxidoreductase (A-specific) (EAR13M14x), EC 1.3.1.9
   13-methyl-trans-tetra-dec-2-enoyl-ACP + H+ + NADH -> 13-methyl-tetra-decanoyl-ACP + NAD+  (cytoplasm)
   Genes: AYS58_RS01530

23. 13-methyl-tetra-decanoyl-ACPmalonyl-[acyl-carrier-protein] C-acyltransferase (decarboxylating) (3OAS13M14), EC 2.3.1.41
   13-methyl-tetra-decanoyl-ACP + H+ + Malonyl-[acyl-carrier protein] -> 15-methyl-3-oxo-hexa-decanoyl-ACP + acyl carrier protein + CO2  (cytoplasm)
   Genes: AYS58_RS03805 and AYS58_RS01565

24. 15-methyl-3-oxo-hexa-decanoyl-ACPNADP+ oxidoreductase (3OAR15M16), EC 1.1.1.100
   15-methyl-3-oxo-hexa-decanoyl-ACP + H+ + NADPH <-> 15-methyl-3-hydroxy-hexa-decanoyl-ACP + NADP+  (cytoplasm)
   Genes: AYS58_RS03815 or AYS58_RS02715

25. 15-methyl-3-hydroxy-hexa-decanoyl-ACP hydro-lyase (3HAD15M16), EC 4.2.1.59
   15-methyl-3-hydroxy-hexa-decanoyl-ACP -> 15-methyl-trans-hexa-dec-2-enoyl-ACP + H2O  (cytoplasm)

26. 15-methyl-trans-hexa-dec-2-enoyl-ACPNAD+ oxidoreductase (A-specific) (EAR15M16x), EC 1.3.1.9
   15-methyl-trans-hexa-dec-2-enoyl-ACP + H+ + NADH -> 15-methyl-hexa-decanoyl-ACP + NAD+  (cytoplasm)
   Genes: AYS58_RS01530

27. 4-methyl-3-oxo-hexanoyl-ACPmalonyl-[acyl-carrier-protein] C-acyltransferase (decarboxylating) (3OAS4M3O6), EC 2.3.1.41
   2-methylbutanoyl-ACP,2-methylbutyryl-ACP + H+ + Malonyl-[acyl-carrier protein] -> 4-methyl-3-oxo-hexanoyl-ACP + acyl carrier protein + CO2  (cytoplasm)
   Genes: AYS58_RS03805 and AYS58_RS01565

28. 4-methyl-3-oxo-hexanoyl-ACPNADP+ oxidoreductase (3OAR4M6), EC 1.1.1.100
   4-methyl-3-oxo-hexanoyl-ACP + H+ + NADPH <-> 4-methyl-3-hydroxy-hexanoyl-ACP + NADP+  (cytoplasm)
   Genes: AYS58_RS03815 or AYS58_RS02715

29. 4-methyl-3-hydroxy-hexanoyl-ACP hydro-lyase (3HAD4M6), EC 4.2.1.59
   4-methyl-3-hydroxy-hexanoyl-ACP -> 4-methyl-trans-hex-2-enoyl-ACP + H2O  (cytoplasm)

30. 4-methyl-trans-hex-2-enoyl-ACPNAD+ oxidoreductase (A-specific) (EAR4M6x), EC 1.3.1.9
   4-methyl-trans-hex-2-enoyl-ACP + H+ + NADH -> 4-methyl-hexanoyl-ACP + NAD+  (cytoplasm)
   Genes: AYS58_RS01530

31. 4-methyl-hexanoyl-ACPmalonyl-[acyl-carrier-protein] C-acyltransferase (decarboxylating) (3OAS4M6), EC 2.3.1.41
   4-methyl-hexanoyl-ACP + H+ + Malonyl-[acyl-carrier protein] -> 6-methyl-3-oxo-octanoyl-ACP + acyl carrier protein + CO2  (cytoplasm)
   Genes: AYS58_RS03805 and AYS58_RS01565

32. 6-methyl-3-oxo-octanoyl-ACPNADP+ oxidoreductase (3OAR6M8), EC 1.1.1.100
   6-methyl-3-oxo-octanoyl-ACP + H+ + NADPH <-> 6-methyl-3-hydroxy-octanoyl-ACP + NADP+  (cytoplasm)
   Genes: AYS58_RS03815 or AYS58_RS02715

33. 6-methyl-3-hydroxy-octanoyl-ACP hydro-lyase (3HAD6M8), EC 4.2.1.59
   6-methyl-3-hydroxy-octanoyl-ACP -> 6-methyl-trans-oct-2-enoyl-ACP + H2O  (cytoplasm)

34. 6-methyl-trans-oct-2-enoyl-ACPNAD+ oxidoreductase (A-specific) (EAR6M8x), EC 1.3.1.9
   6-methyl-trans-oct-2-enoyl-ACP + H+ + NADH -> 6-methyl-octanoyl-ACP + NAD+  (cytoplasm)
   Genes: AYS58_RS01530

35. 6-methyl-octanoyl-ACPmalonyl-[acyl-carrier-protein] C-acyltransferase (decarboxylating) (3OAS6M8), EC 2.3.1.41
   6-methyl-octanoyl-ACP + H+ + Malonyl-[acyl-carrier protein] -> 8-methyl-3-oxo-decanoyl-ACP + acyl carrier protein + CO2  (cytoplasm)
   Genes: AYS58_RS01565 and AYS58_RS03805

36. 8-methyl-3-oxo-decanoyl-ACPNADP+ oxidoreductase (3OAR8M10), EC 1.1.1.100
   8-methyl-3-oxo-decanoyl-ACP + H+ + NADPH <-> 8-methyl-3-hydroxy-decanoyl-ACP + NADP+  (cytoplasm)
   Genes: AYS58_RS03815 or AYS58_RS02715

37. 8-methyl-3-hydroxy-decanoyl-ACP hydro-lyase (3HAD8M10), EC 4.2.1.59
   8-methyl-3-hydroxy-decanoyl-ACP -> 8-methyl-trans-dec-2-enoyl-ACP + H2O  (cytoplasm)

38. 8-methyl-trans-dec-2-enoyl-ACPNAD+ oxidoreductase (A-specific) (EAR8M10x), EC 1.3.1.9
   8-methyl-trans-dec-2-enoyl-ACP + H+ + NADH -> 8-methyl-decanoyl-ACP + NAD+  (cytoplasm)
   Genes: AYS58_RS01530

39. 8-methyl-decanoyl-ACPmalonyl-[acyl-carrier-protein] C-acyltransferase (decarboxylating) (3OAS8M10), EC 2.3.1.41
   8-methyl-decanoyl-ACP + H+ + Malonyl-[acyl-carrier protein] -> 10-methyl-3-oxo-dodecanoyl-ACP + acyl carrier protein + CO2  (cytoplasm)
   Genes: AYS58_RS01565 and AYS58_RS03805

40. 10-methyl-3-oxo-dodecanoyl-ACPNADP+ oxidoreductase (3OAR10M12), EC 1.1.1.100
   10-methyl-3-oxo-dodecanoyl-ACP + H+ + NADPH <-> 10-methyl-3-hydroxy-dodecanoyl-ACP + NADP+  (cytoplasm)
   Genes: AYS58_RS03815 or AYS58_RS02715

41. 10-methyl-3-hydroxy-dodecanoyl-ACP hydro-lyase (3HAD10M12), EC 4.2.1.59
   10-methyl-3-hydroxy-dodecanoyl-ACP -> 10-methyl-trans-dodec-2-enoyl-ACP + H2O  (cytoplasm)

42. 10-methyl-trans-dodec-2-enoyl-ACPNAD+ oxidoreductase (A-specific) (EAR10M12x), EC 1.3.1.9
   10-methyl-trans-dodec-2-enoyl-ACP + H+ + NADH -> 10-methyl-dodecanoyl-ACP + NAD+  (cytoplasm)
   Genes: AYS58_RS01530

43. 10-methyl-dodecanoyl-ACPmalonyl-[acyl-carrier-protein] C-acyltransferase (decarboxylating) (3OAS10M12), EC 2.3.1.41
   10-methyl-dodecanoyl-ACP + H+ + Malonyl-[acyl-carrier protein] -> 12-methyl-3-oxo-tetra-decanoyl-ACP + acyl carrier protein + CO2  (cytoplasm)
   Genes: AYS58_RS03805 and AYS58_RS01565

44. 12-methyl-3-oxo-tetra-decanoyl-ACPNADP+ oxidoreductase (3OAR12M14), EC 1.1.1.100
   12-methyl-3-oxo-tetra-decanoyl-ACP + H+ + NADPH <-> 12-methyl-3-hydroxy-tetra-decanoyl-ACP + NADP+  (cytoplasm)
   Genes: AYS58_RS02715 or AYS58_RS03815

45. 12-methyl-3-hydroxy-tetra-decanoyl-ACP hydro-lyase (3HAD12M14), EC 4.2.1.59
   12-methyl-3-hydroxy-tetra-decanoyl-ACP -> 12-methyl-trans-tetra-dec-2-enoyl-ACP + H2O  (cytoplasm)

46. 12-methyl-trans-tetra-dec-2-enoyl-ACPNAD+ oxidoreductase (A-specific) (EAR12M14x), EC 1.3.1.9
   12-methyl-trans-tetra-dec-2-enoyl-ACP + H+ + NADH -> 12-methyl-tetra-decanoyl-ACP + NAD+  (cytoplasm)
   Genes: AYS58_RS01530

47. 12-methyl-tetra-decanoyl-ACPmalonyl-[acyl-carrier-protein] C-acyltransferase (decarboxylating) (3OAS12M14), EC 2.3.1.41
   12-methyl-tetra-decanoyl-ACP + H+ + Malonyl-[acyl-carrier protein] -> 14-methyl-3-oxo-hexa-decanoyl-ACP + acyl carrier protein + CO2  (cytoplasm)
   Genes: AYS58_RS03805 and AYS58_RS01565

48. 14-methyl-3-oxo-hexa-decanoyl-ACPNADP+ oxidoreductase (3OAR14M16), EC 1.1.1.100
   14-methyl-3-oxo-hexa-decanoyl-ACP + H+ + NADPH <-> 14-methyl-3-hydroxy-hexa-decanoyl-ACP + NADP+  (cytoplasm)
   Genes: AYS58_RS03815 or AYS58_RS02715

49. 14-methyl-3-hydroxy-hexa-decanoyl-ACP hydro-lyase (3HAD14M16), EC 4.2.1.59
   14-methyl-3-hydroxy-hexa-decanoyl-ACP -> 14-methyl-trans-hexa-dec-2-enoyl-ACP + H2O  (cytoplasm)

50. 14-methyl-trans-hexa-dec-2-enoyl-ACPNAD+ oxidoreductase (A-specific) (EAR14M16x), EC 1.3.1.9
   14-methyl-trans-hexa-dec-2-enoyl-ACP + H+ + NADH -> 14-methyl-hexa-decanoyl-ACP + NAD+  (cytoplasm)
   Genes: AYS58_RS01530

51. 10-methyl-trans-undec-2-enoyl-ACPNAD+ oxidoreductase (A-specific) (EAR10M11x), EC 1.3.1.9
   10-methyl-trans-undec-2-enoyl-ACP + H+ + NADH -> 10-methyl-undecanoyl-ACP + NAD+  (cytoplasm)
   Genes: AYS58_RS01530

52. 10-methyl-undecanoyl-ACPmalonyl-[acyl-carrier-protein] C-acyltransferase (decarboxylating) (3OAS10M11), EC 2.3.1.41
   10-methyl-undecanoyl-ACP + H+ + Malonyl-[acyl-carrier protein] -> 12-methyl-3-oxo-tridecanoyl-ACP + acyl carrier protein + CO2  (cytoplasm)
   Genes: AYS58_RS03805 and AYS58_RS01565

53. 12-methyl-3-oxo-tridecanoyl-ACPNADP+ oxidoreductase (3OAR12M13), EC 1.1.1.100
   12-methyl-3-oxo-tridecanoyl-ACP + H+ + NADPH <-> 12-methyl-3-hydroxy-tridecanoyl-ACP + NADP+  (cytoplasm)
   Genes: AYS58_RS02715 or AYS58_RS03815

54. 12-methyl-trans-tridec-2-enoyl-ACPNAD+ oxidoreductase (A-specific) (EAR12M13x), EC 1.3.1.9
   12-methyl-trans-tridec-2-enoyl-ACP + H+ + NADH -> 12-methyl-tridecanoyl-ACP + NAD+  (cytoplasm)
   Genes: AYS58_RS01530

55. 12-methyl-tridecanoyl-ACPmalonyl-[acyl-carrier-protein] C-acyltransferase (decarboxylating) (3OAS12M13), EC 2.3.1.41
   12-methyl-tridecanoyl-ACP + H+ + Malonyl-[acyl-carrier protein] -> 14-methyl-3-oxo-pentadecanoyl-ACP + acyl carrier protein + CO2  (cytoplasm)
   Genes: AYS58_RS01565 and AYS58_RS03805

56. 14-methyl-3-oxo-pentadecanoyl-ACPNADP+ oxidoreductase (3OAR14M15), EC 1.1.1.100
   14-methyl-3-oxo-pentadecanoyl-ACP + H+ + NADPH <-> 14-methyl-3-hydroxy-pentadecanoyl-ACP + NADP+  (cytoplasm)
   Genes: AYS58_RS02715 or AYS58_RS03815

57. 14-methyl-trans-pentadec-2-enoyl-ACPNAD+ oxidoreductase (A-specific) (EAR14M15x), EC 1.3.1.9
   14-methyl-trans-pentadec-2-enoyl-ACP + H+ + NADH -> 14-methyl-pentadecanoyl-ACP + NAD+  (cytoplasm)
   Genes: AYS58_RS01530

58. 4-methyl-trans-pent-2-enoyl-ACPNAD+ oxidoreductase (A-specific) (EAR4M5x), EC 1.3.1.9
   4-methyl-trans-pent-2-enoyl-ACP + H+ + NADH -> 4-methyl-pentanoyl-ACP + NAD+  (cytoplasm)
   Genes: AYS58_RS01530

59. 4-methyl-pentanoyl-ACPmalonyl-[acyl-carrier-protein] C-acyltransferase (decarboxylating) (3OAS4M5), EC 2.3.1.41
   4-methyl-pentanoyl-ACP + H+ + Malonyl-[acyl-carrier protein] -> 6-methyl-3-oxo-heptanoyl-ACP + acyl carrier protein + CO2  (cytoplasm)
   Genes: AYS58_RS03805 and AYS58_RS01565

60. 6-methyl-3-oxo-heptanoyl-ACPNADP+ oxidoreductase (3OAR6M7), EC 1.1.1.100
   6-methyl-3-oxo-heptanoyl-ACP + H+ + NADPH <-> 6-methyl-3-hydroxy-heptanoyl-ACP + NADP+  (cytoplasm)
   Genes: AYS58_RS02715 or AYS58_RS03815

61. 6-methyl-trans-hept-2-enoyl-ACPNAD+ oxidoreductase (A-specific) (EAR6M7x), EC 1.3.1.9
   6-methyl-trans-hept-2-enoyl-ACP + H+ + NADH -> 6-methyl-heptanoyl-ACP + NAD+  (cytoplasm)
   Genes: AYS58_RS01530

62. 6-methyl-heptanoyl-ACPmalonyl-[acyl-carrier-protein] C-acyltransferase (decarboxylating) (3OAS6M7), EC 2.3.1.41
   6-methyl-heptanoyl-ACP + H+ + Malonyl-[acyl-carrier protein] -> 8-methyl-3-oxo-nonanoyl-ACP + acyl carrier protein + CO2  (cytoplasm)
   Genes: AYS58_RS01565 and AYS58_RS03805

63. 8-methyl-3-oxo-nonanoyl-ACPNADP+ oxidoreductase (3OAR8M9), EC 1.1.1.100
   8-methyl-3-oxo-nonanoyl-ACP + H+ + NADPH <-> 8-methyl-3-hydroxy-nonanoyl-ACP + NADP+  (cytoplasm)
   Genes: AYS58_RS03815 or AYS58_RS02715

64. 8-methyl-trans-non-2-enoyl-ACPNAD+ oxidoreductase (A-specific) (EAR8M9x), EC 1.3.1.9
   8-methyl-trans-non-2-enoyl-ACP + H+ + NADH -> 8-methyl-nonanoyl-ACP + NAD+  (cytoplasm)
   Genes: AYS58_RS01530

65. 8-methyl-nonanoyl-ACPmalonyl-[acyl-carrier-protein] C-acyltransferase (decarboxylating) (3OAS8M9), EC 2.3.1.41
   8-methyl-nonanoyl-ACP + H+ + Malonyl-[acyl-carrier protein] -> 10-methyl-3-oxo-undecanoyl-ACP + acyl carrier protein + CO2  (cytoplasm)
   Genes: AYS58_RS01565 and AYS58_RS03805

66. 10-methyl-3-oxo-undecanoyl-ACPNADP+ oxidoreductase (3OAR10M11), EC 1.1.1.100
   10-methyl-3-oxo-undecanoyl-ACP + H+ + NADPH <-> 10-methyl-3-hydroxy-undecanoyl-ACP + NADP+  (cytoplasm)
   Genes: AYS58_RS03815 or AYS58_RS02715

67. beta-ketoacyl-ACP synthase (KAS14), EC 2.3.1.41
   Acetyl-ACP + H+ + Malonyl-[acyl-carrier protein] -> acyl carrier protein + Acetoacetyl-ACP + CO2  (cytoplasm)
   Genes: AYS58_RS01565 and AYS58_RS03805

68. 3-oxoacyl-[acyl-carrier-protein] reductase (n-C4:0) (3OAR40), EC 1.1.1.100
   Acetoacetyl-ACP + H+ + NADPH <-> (3R)-3-Hydroxyacyl-[acyl-carrier protein] + NADP+  (cytoplasm)
   Genes: AYS58_RS03815 or AYS58_RS02715 or WP_001160860.1

69. 3-hydroxyacyl-[acyl-carrier-protein] dehydratase (n-C4:0) (3HAD40), EC 4.2.1.59
   (3R)-3-Hydroxyacyl-[acyl-carrier protein] -> But-2-enoyl-[acyl-carrier protein] + H2O  (cytoplasm)

70. enoyl-[acyl-carrier-protein] reductase (NADH) (n-C4:0) (EAR40x), EC 1.3.1.9
   But-2-enoyl-[acyl-carrier protein] + H+ + NADH -> Butyryl-ACP (n-C4:0ACP) + NAD+  (cytoplasm)
   Genes: AYS58_RS01530

71. 3-oxoacyl-[acyl-carrier-protein] synthase (n-C6:0) (3OAS60), EC 2.3.1.41
   Butyryl-ACP (n-C4:0ACP) + H+ + Malonyl-[acyl-carrier protein] -> 3-Oxohexanoyl-[acyl-carrier protein] + acyl carrier protein + CO2  (cytoplasm)
   Genes: AYS58_RS01565 and AYS58_RS03805

72. 3-oxoacyl-[acyl-carrier-protein] reductase (n-C6:0) (3OAR60), EC 1.1.1.100
   3-Oxohexanoyl-[acyl-carrier protein] + H+ + NADPH <-> (R)-3-Hydroxyhexanoyl-[acyl-carrier protein] + NADP+  (cytoplasm)
   Genes: AYS58_RS03815 or AYS58_RS02715 or WP_001160860.1

73. 3-hydroxyacyl-[acyl-carrier-protein] dehydratase (n-C6:0) (3HAD60), EC 4.2.1.59
   (R)-3-Hydroxyhexanoyl-[acyl-carrier protein] -> H2O + trans-Hex-2-enoyl-[acyl-carrier protein]  (cytoplasm)

74. enoyl-[acyl-carrier-protein] reductase (NADH) (n-C6:0) (EAR60x), EC 1.3.1.9
   H+ + NADH + trans-Hex-2-enoyl-[acyl-carrier protein] -> Hexanoyl-ACP (n-C6:0ACP) + NAD+  (cytoplasm)
   Genes: AYS58_RS01530

75. 3-oxoacyl-[acyl-carrier-protein] synthase (n-C8:0) (3OAS80), EC 2.3.1.41
   H+ + Hexanoyl-ACP (n-C6:0ACP) + Malonyl-[acyl-carrier protein] -> 3-Oxooctanoyl-[acyl-carrier protein] + acyl carrier protein + CO2  (cytoplasm)
   Genes: AYS58_RS01565 and AYS58_RS03805

76. 3-oxoacyl-[acyl-carrier-protein] reductase (n-C8:0) (3OAR80), EC 1.1.1.100
   3-Oxooctanoyl-[acyl-carrier protein] + H+ + NADPH <-> (R)-3-Hydroxyoctanoyl-[acyl-carrier protein] + NADP+  (cytoplasm)
   Genes: AYS58_RS02715 or AYS58_RS03815 or WP_001160860.1

77. 3-hydroxyacyl-[acyl-carrier-protein] dehydratase (n-C8:0) (3HAD80), EC 4.2.1.59
   (R)-3-Hydroxyoctanoyl-[acyl-carrier protein] -> H2O + trans-Oct-2-enoyl-[acyl-carrier protein]  (cytoplasm)

78. enoyl-[acyl-carrier-protein] reductase (NADH) (n-C8:0) (EAR80x), EC 1.3.1.9
   H+ + NADH + trans-Oct-2-enoyl-[acyl-carrier protein] -> NAD+ + Octanoyl-ACP (n-C8:0ACP)  (cytoplasm)
   Genes: AYS58_RS01530

79. 3-oxoacyl-[acyl-carrier-protein] synthase (n-C10:0) (3OAS100), EC 2.3.1.41
   H+ + Malonyl-[acyl-carrier protein] + Octanoyl-ACP (n-C8:0ACP) -> 3-Oxodecanoyl-[acyl-carrier protein] + acyl carrier protein + CO2  (cytoplasm)
   Genes: AYS58_RS01565 and AYS58_RS03805

80. 3-oxoacyl-[acyl-carrier-protein] reductase (n-C10:0) (3OAR100), EC 1.1.1.100
   3-Oxodecanoyl-[acyl-carrier protein] + H+ + NADPH <-> (R)-3-Hydroxydecanoyl-[acyl-carrier protein] + NADP+  (cytoplasm)
   Genes: AYS58_RS03815 or AYS58_RS02715 or WP_001160860.1

81. 3-hydroxyacyl-[acyl-carrier-protein] dehydratase (n-C10:0) (3HAD100), EC 4.2.1.59
   (R)-3-Hydroxydecanoyl-[acyl-carrier protein] -> H2O + trans-Dec-2-enoyl-[acyl-carrier protein]  (cytoplasm)

82. enoyl-[acyl-carrier-protein] reductase (NADH) (n-C10:0) (EAR100x), EC 1.3.1.9
   H+ + NADH + trans-Dec-2-enoyl-[acyl-carrier protein] -> Decanoyl-ACP (n-C10:0ACP) + NAD+  (cytoplasm)
   Genes: AYS58_RS01530

83. 3-oxoacyl-[acyl-carrier-protein] synthase (n-C12:0) (3OAS120), EC 2.3.1.41
   Decanoyl-ACP (n-C10:0ACP) + H+ + Malonyl-[acyl-carrier protein] -> 3-Oxododecanoyl-[acyl-carrier protein] + acyl carrier protein + CO2  (cytoplasm)
   Genes: AYS58_RS01565 and AYS58_RS03805

84. 3-oxoacyl-[acyl-carrier-protein] reductase (n-C12:0) (3OAR120), EC 1.1.1.100
   3-Oxododecanoyl-[acyl-carrier protein] + H+ + NADPH <-> (R)-3-Hydroxydodecanoyl-[acyl-carrier protein] + NADP+  (cytoplasm)
   Genes: AYS58_RS02715 or AYS58_RS03815 or WP_001160860.1

85. 3-hydroxyacyl-[acyl-carrier-protein] dehydratase (n-C12:0) (3HAD120), EC 4.2.1.59
   (R)-3-Hydroxydodecanoyl-[acyl-carrier protein] -> H2O + trans-Dodec-2-enoyl-[acyl-carrier protein]  (cytoplasm)

86. enoyl-[acyl-carrier-protein] reductase (NADH) (n-C12:0) (EAR120x), EC 1.3.1.9
   H+ + NADH + trans-Dodec-2-enoyl-[acyl-carrier protein] -> Dodecanoyl-ACP (n-C12:0ACP) + NAD+  (cytoplasm)
   Genes: AYS58_RS01530

87. 3-oxoacyl-[acyl-carrier-protein] synthase (n-C14:0) (3OAS140), EC 2.3.1.41
   Dodecanoyl-ACP (n-C12:0ACP) + H+ + Malonyl-[acyl-carrier protein] -> 3-Oxotetradecanoyl-[acyl-carrier protein] + acyl carrier protein + CO2  (cytoplasm)
   Genes: AYS58_RS01565 and AYS58_RS03805

88. 3-oxoacyl-[acyl-carrier-protein] reductase (n-C14:0) (3OAR140), EC 1.1.1.100
   3-Oxotetradecanoyl-[acyl-carrier protein] + H+ + NADPH <-> (R)-3-Hydroxytetradecanoyl-[acyl-carrier protein] + NADP+  (cytoplasm)
   Genes: AYS58_RS02715 or AYS58_RS03815 or WP_001160860.1

89. 3-hydroxyacyl-[acyl-carrier-protein] dehydratase (n-C14:0) (3HAD140), EC 4.2.1.59
   (R)-3-Hydroxytetradecanoyl-[acyl-carrier protein] -> H2O + trans-Tetradec-2-enoyl-[acyl-carrier protein]  (cytoplasm)

90. enoyl-[acyl-carrier-protein] reductase (NADH) (n-C14:0) (EAR140x), EC 1.3.1.9
   H+ + NADH + trans-Tetradec-2-enoyl-[acyl-carrier protein] -> Myristoyl-ACP (n-C14:0ACP) + NAD+  (cytoplasm)
   Genes: AYS58_RS01530

91. 3-oxoacyl-[acyl-carrier-protein] synthase (n-C16:0) (3OAS160), EC 2.3.1.41
   H+ + Malonyl-[acyl-carrier protein] + Myristoyl-ACP (n-C14:0ACP) -> 3-Oxohexadecanoyl-[acyl-carrier protein] + acyl carrier protein + CO2  (cytoplasm)
   Genes: AYS58_RS03805 and AYS58_RS01565

92. 3-oxoacyl-[acyl-carrier-protein] reductase (n-C16:0) (3OAR160), EC 1.1.1.100
   3-Oxohexadecanoyl-[acyl-carrier protein] + H+ + NADPH <-> R-3-hydroxypalmitoyl-[acyl-carrier protein] + NADP+  (cytoplasm)
   Genes: AYS58_RS02715 or AYS58_RS03815 or WP_001160860.1

93. 3-hydroxyacyl-[acyl-carrier-protein] dehydratase (n-C16:0) (3HAD160), EC 4.2.1.59
   R-3-hydroxypalmitoyl-[acyl-carrier protein] -> H2O + trans-Hexadec-2-enoyl-[acyl-carrier protein]  (cytoplasm)

94. enoyl-[acyl-carrier-protein] reductase (NADH) (n-C16:0) (EAR160x), EC 1.3.1.9
   H+ + NADH + trans-Hexadec-2-enoyl-[acyl-carrier protein] -> NAD+ + Palmitoyl-ACP (n-C16:0ACP)  (cytoplasm)
   Genes: AYS58_RS01530

95. 3-oxoacyl-[acyl-carrier-protein] synthase (n-C18:0) (3OAS180), EC 2.3.1.41
   H+ + Malonyl-[acyl-carrier protein] + Palmitoyl-ACP (n-C16:0ACP) -> 3-Oxooctadecanoyl-[acyl-carrier protein] + acyl carrier protein + CO2  (cytoplasm)
   Genes: AYS58_RS03805 and AYS58_RS01565

96. 3-oxoacyl-[acyl-carrier-protein] reductase (n-C18:0) (3OAR180), EC 1.1.1.100
   3-Oxooctadecanoyl-[acyl-carrier protein] + H+ + NADPH <-> (R)-3-Hydroxyoctadecanoyl-[acyl-carrier protein] + NADP+  (cytoplasm)
   Genes: AYS58_RS02715 or AYS58_RS03815

97. 3-hydroxyacyl-[acyl-carrier-protein] dehydratase (n-C18:0) (3HAD180), EC 4.2.1.59
   (R)-3-Hydroxyoctadecanoyl-[acyl-carrier protein] -> H2O + trans-octadec-2-enoyl-[acyl-carrier protein]  (cytoplasm)

98. enoyl-[acyl-carrier-protein] reductase (NADH) (n-C18:0) (EAR180x), EC 1.3.1.9
   H+ + NADH + trans-octadec-2-enoyl-[acyl-carrier protein] -> NAD+ + Octadecanoyl-ACP (n-C18:0ACP)  (cytoplasm)
   Genes: AYS58_RS01530

99. Fatty Acid Synthase Polyunsaturated Fatty Acid Biosynthesis (r1314), EC 2.3.1.85
   3-Oxostearoyl-ACP + H+ + NADPH -> 3-Hydroxystearoyl-ACP + NADP+  (cytoplasm)
   Genes: WP_001160860.1

Genes: AYS58_RS03815, AYS58_RS02715, WP_001160860.1, AYS58_RS01565, AYS58_RS03805, AYS58_RS01530